Lactobacillus rhamnosus R0011 (Tjmoutinho/Lactobacillus): Naphthalene degradation
Organism: Lacticaseibacillus rhamnosus R0011
7 reactions and 3 genes.
The model file names no subsystems; reactions are grouped by the subsystem or pathway that their identifiers have in BiGG, VMH, KEGG or MetaCyc, so a group may be only a fragment of its pathway.

- H2O + NAD + 3-Methylsalicylaldehyde ⇌ NADH + 2 H+ + 3-Methylsalicylate in the cytosol. rxn04723 (EC 1.2.1.-), encoded by 880592_._5_._peg_._1485.
- NAD + (2-Naphthyl)methanol ⇌ NADH + H+ + 2-Naphthaldehyde in the cytosol. (2-naphthyl)methanol:NAD+ oxidoreductase (EC 1.1.1.1), encoded by 880592_._5_._peg_._1148 or 880592_._5_._peg_._2081.
- H2O + NAD + 2-Naphthaldehyde ⇌ NADH + 2 H+ + 2-Naphthoic acid in the cytosol. rxn04737 (EC 1.2.1.-), encoded by 880592_._5_._peg_._1485.
- H2O + NAD + Salicylaldehyde ⇌ NADH + 2 H+ + SALC in the cytosol. salicylaldehyde:NAD+ oxidoreductase (EC 1.2.1.-, 1.2.1.65), encoded by 880592_._5_._peg_._1485.
- NAD + 1-Naphthalenemethanol ⇌ NADH + H+ + 1-Naphthaldehyde in the cytosol. 1-hydroxymethylnaphthalene:NAD+ oxidoreductase (EC 1.1.1.1), encoded by 880592_._5_._peg_._1148 or 880592_._5_._peg_._2081.
- H2O + NAD + 1-Naphthaldehyde ⇌ NADH + 2 H+ + 1-Naphthoic acid in the cytosol. rxn04727 (EC 1.2.1.-), encoded by 880592_._5_._peg_._1485.
- H2O + NAD + 4-Hydroxymethylsalicylaldehyde ⇌ NADH + 2 H+ + 4-Hydroxymethylsalicylate in the cytosol. rxn04744 (EC 1.2.1.-), encoded by 880592_._5_._peg_._1485.